Pathway: Metabolic pathways - Beijerinckiaceae bacterium RH AL1 (part 7 of 8)
KEGG pathway bbar01100
Organism: Beijerinckiaceae bacterium RH AL1 (Prokaryotes > Bacteria > Alphaproteobacteria > unclassified Beijerinckiaceae)
Projected from a reference pathway through KEGG orthologs, so not all of it need apply to this organism.

Further reactions:
Cytidine <=> Uridine. Cytidine + H2O <=> Uridine + Ammonia (R01878, EC 3.5.4.5). Catalysed by cytidine deaminase: cdd (RHAL1_03614).
CDP <=> CMP. ATP + CMP <=> ADP + CDP (R00512, EC 2.7.4.25). Catalysed by CMP/dCMP kinase: cmk (RHAL1_00476).
dCTP <=> dUTP. dCTP + H2O <=> dUTP + Ammonia (R02325, EC 3.5.4.13). Catalysed by dCTP deaminase: RHAL1_00095.
dUDP <=> dUMP. ATP + dUMP <=> ADP + dUDP (R02098, EC 2.7.4.9). Catalysed by dTMP kinase: tmk.
L-Lysine <=> (3S)-3,6-Diaminohexanoate (R00461, EC 5.4.3.2). Catalysed by lysine 2,3-aminomutase: RHAL1_02707.
D-Lysine <=> 6-Amino-2-oxohexanoate. D-Lysine + 2-Oxo acid <=> 6-Amino-2-oxohexanoate + D-Amino acid (R02851, EC 2.6.1.21). Catalysed by D-alanine transaminase: dat.
L-Serine <=> Dehydroalanine. L-Serine <=> Dehydroalanine + H2O (R00590, EC 4.3.1.17). Catalysed by L-serine dehydratase: sdaA.
L-Serine <=> 5,10-Methylenetetrahydromethanopterin. L-Serine + 5,6,7,8-Tetrahydromethanopterin <=> 5,10-Methylenetetrahydromethanopterin + Glycine + H2O (R09099, EC 2.1.2.1). Catalysed by glycine hydroxymethyltransferase: glyA.
N-Acetyl-D-glucosamine <=> N-Acetyl-alpha-D-glucosamine 1-phosphate. N-Acetyl-D-glucosamine + ATP <=> N-Acetyl-alpha-D-glucosamine 1-phosphate + ADP (R08968, EC 2.7.1.162, 2.7.1.-). Catalysed by N-acetylmuramate 1-kinase: RHAL1_03749.
Chitobiose <=> N-Acetyl-D-glucosamine. Chitobiose + H2O <=> 2 N-Acetyl-D-glucosamine (R00022, EC 3.2.1.52). Catalysed by beta-N-acetylhexosaminidase: nagZ (RHAL1_01721).
Uroporphyrinogen I <=> Coproporphyrinogen I. Uroporphyrinogen I <=> Coproporphyrinogen I + 4 CO2 (R04972, EC 4.1.1.37). Catalysed by uroporphyrinogen decarboxylase: hemE.
Protoporphyrin <=> Magnesium protoporphyrin. ATP + Protoporphyrin + Magnesium cation + H2O <=> ADP + Orthophosphate + Magnesium protoporphyrin + 2 H+ (R03877, EC 6.6.1.1). Catalysed by magnesium chelatase subunit H: bchH (RHAL1_00141); magnesium chelatase subunit D: RHAL1_03026; magnesium chelatase subunit I: bchI (RHAL1_03570).
Magnesium protoporphyrin <=> Magnesium protoporphyrin monomethyl ester. S-Adenosyl-L-methionine + Magnesium protoporphyrin <=> S-Adenosyl-L-homocysteine + Magnesium protoporphyrin monomethyl ester (R04237, EC 2.1.1.11). Catalysed by magnesium-protoporphyrin O-methyltransferase: bchM (RHAL1_00843).
Links NADPH + Magnesium protoporphyrin monomethyl ester and NADP+ + Divinylprotochlorophyllide. Magnesium protoporphyrin monomethyl ester + 3 NADPH + 3 H+ + 3 Oxygen <=> Divinylprotochlorophyllide + 3 NADP+ + 5 H2O (R10068, EC 1.14.13.81). Catalysed by magnesium-protoporphyrin IX monomethyl ester (oxidative) cyclase: acsF (RHAL1_00849).
Chlorophyllide <=> Chlorophyll a. Chlorophyllide + Phytyl diphosphate <=> Chlorophyll a + Diphosphate (R06284, EC 2.5.1.62). Catalysed by chlorophyll/bacteriochlorophyll a synthase: bchG (RHAL1_00140).
Protochlorophyllide <=> Chlorophyllide. Chlorophyllide + Oxidized ferredoxin + 2 ADP + 2 Orthophosphate <=> Protochlorophyllide + Reduced ferredoxin + 2 ATP + 2 H2O (R06282, EC 1.3.7.7). Catalysed by light-independent protochlorophyllide reductase subunit L: bchL (RHAL1_00842); light-independent protochlorophyllide reductase subunit N: bchN (RHAL1_00840); light-independent protochlorophyllide reductase subunit B: bchB (RHAL1_00841).
Divinylprotochlorophyllide <=> Protochlorophyllide. Divinylprotochlorophyllide + NADPH + H+ <=> Protochlorophyllide + NADP+ (R06896, EC 1.3.1.75). Catalysed by divinyl chlorophyllide a 8-vinyl-reductase: RHAL1_02065.
Heme <=> Heme O. Heme + H2O + trans,trans-Farnesyl diphosphate <=> Heme O + Diphosphate (R07411, EC 2.5.1.141). Catalysed by heme o synthase: ctaB (RHAL1_01107).
Heme O <=> Heme A. Heme O + H2O + 2 Acceptor <=> Heme A + 2 Reduced acceptor (R07412, EC 1.17.99.9). Catalysed by heme a synthase: ctaA (RHAL1_01872).
Heme <=> Biliverdin. Heme + 6 Reduced ferredoxin + 3 Oxygen + 6 H+ <=> Biliverdin + Fe2+ + CO + 6 Oxidized ferredoxin + 3 H2O (R11579, EC 1.14.15.20). Catalysed by heme oxygenase (biliverdin-producing, ferredoxin): RHAL1_03005.
Hydroxyproline <=> L-1-Pyrroline-3-hydroxy-5-carboxylate. Hydroxyproline + NAD+ <=> L-1-Pyrroline-3-hydroxy-5-carboxylate + NADH + H+ (R03291, EC 1.5.1.2). Catalysed by pyrroline-5-carboxylate reductase: proC.
Hydroxyproline <=> L-1-Pyrroline-3-hydroxy-5-carboxylate. Hydroxyproline + NADP+ <=> L-1-Pyrroline-3-hydroxy-5-carboxylate + NADPH + H+ (R03293, EC 1.5.1.2). Catalysed by pyrroline-5-carboxylate reductase: proC.
alpha-D-Ribose 1-phosphate <=> D-Ribose 5-phosphate (R01057, EC 5.4.2.2). Catalysed by phosphoglucomutase: pgm; phosphomannomutase / phosphoglucomutase: RHAL1_02737.
UMP <=> UTP. UTP + H2O <=> UMP + Diphosphate (R00662, EC 3.6.1.9, 3.6.1.-). Catalysed by nucleoside triphosphate diphosphatase: mazG; nucleoside triphosphate pyrophosphatase: RHAL1_01520, RHAL1_04181.
UMP <=> Uridine. UMP + H2O <=> Uridine + Orthophosphate (R00963, EC 3.1.3.5). Catalysed by 5'/3'-nucleotidase: surE.
Thiamin diphosphate <=> Thiamin triphosphate. Thiamin diphosphate + ADP <=> Thiamin triphosphate + AMP (R11319, EC 2.7.4.3). Catalysed by adenylate kinase: adk.
Inositol 1-phosphate <=> myo-Inositol. Inositol 1-phosphate + H2O <=> myo-Inositol + Orthophosphate (R01185, EC 3.1.3.25). Catalysed by myo-inositol-1(or 4)-monophosphatase: RHAL1_03455, suhB.
2-Polyprenyl-6-methoxyphenol <=> 2-Polyprenyl-6-methoxy-1,4-benzoquinone. 2-Polyprenyl-6-methoxyphenol + Oxygen <=> 2-Polyprenyl-6-methoxy-1,4-benzoquinone + H2O (R08773, EC 1.14.13.-). Catalysed by 2-octaprenyl-6-methoxyphenol hydroxylase: RHAL1_01882.
2-Polyprenyl-6-methoxy-1,4-benzoquinone <=> 2-Polyprenyl-3-methyl-6-methoxy-1,4-benzoquinone. 2-Polyprenyl-6-methoxy-1,4-benzoquinone + S-Adenosyl-L-methionine <=> 2-Polyprenyl-3-methyl-6-methoxy-1,4-benzoquinone + S-Adenosyl-L-homocysteine (R08774). Catalysed by demethylmenaquinone methyltransferase / 2-methoxy-6-polyprenyl-1,4-benzoquinol methylase: ubiE_2.
Links Ubiquinol and Ubiquinone. 2 Ubiquinol + Oxygen + 8 H+ <=> 2 Ubiquinone + 2 H2O + 8 H+ (R11335, EC 7.1.1.3). Catalysed by cytochrome o ubiquinol oxidase subunit II: cyoA (RHAL1_02111); cytochrome o ubiquinol oxidase subunit I: RHAL1_02112.
meso-2,6-Diaminoheptanedioate <=> UDP-N-acetylmuramoyl-L-alanyl-gamma-D-glutamyl-meso-2,6-diaminopimelate. ATP + UDP-N-acetylmuramoyl-L-alanyl-D-glutamate + meso-2,6-Diaminoheptanedioate <=> ADP + Orthophosphate + UDP-N-acetylmuramoyl-L-alanyl-gamma-D-glutamyl-meso-2,6-diaminopimelate (R02788, EC 6.3.2.13). Catalysed by UDP-N-acetylmuramoyl-L-alanyl-D-glutamate--2,6-diaminopimelate ligase: murE (RHAL1_00869).
UDP-N-acetylmuramoyl-L-alanyl-gamma-D-glutamyl-meso-2,6-diaminopimelate <=> UDP-N-acetylmuramoyl-L-alanyl-D-glutamyl-6-carboxy-L-lysyl-D-alanyl-D-alanine. ATP + UDP-N-acetylmuramoyl-L-alanyl-gamma-D-glutamyl-meso-2,6-diaminopimelate + D-Alanyl-D-alanine <=> ADP + Orthophosphate + UDP-N-acetylmuramoyl-L-alanyl-D-glutamyl-6-carboxy-L-lysyl-D-alanyl-D-alanine (R04617, EC 6.3.2.10). Catalysed by UDP-N-acetylmuramoyl-tripeptide--D-alanyl-D-alanine ligase: murF (RHAL1_00868).
UDP-N-acetylmuramoyl-L-alanyl-D-glutamyl-6-carboxy-L-lysyl-D-alanyl-D-alanine <=> Undecaprenyl-diphospho-N-acetylmuramoyl-L-alanyl-D-glutamyl-meso-2,6-diaminopimeloyl-D-alanyl-D-alanine. UDP-N-acetylmuramoyl-L-alanyl-D-glutamyl-6-carboxy-L-lysyl-D-alanyl-D-alanine + di-trans,poly-cis-Undecaprenyl phosphate <=> UMP + Undecaprenyl-diphospho-N-acetylmuramoyl-L-alanyl-D-glutamyl-meso-2,6-diaminopimeloyl-D-alanyl-D-alanine (R05630, EC 2.7.8.13). Catalysed by phospho-N-acetylmuramoyl-pentapeptide-transferase: mraY (RHAL1_00867).
Undecaprenyl-diphospho-N-acetylmuramoyl-L-alanyl-D-glutamyl-meso-2,6-diaminopimeloyl-D-alanyl-D-alanine <=> Undecaprenyl-diphospho-N-acetylmuramoyl-(N-acetylglucosamine)-L-alanyl-D-glutamyl-meso-2,6-diaminopimeloyl-D-alanyl-D-alanine. Undecaprenyl-diphospho-N-acetylmuramoyl-L-alanyl-D-glutamyl-meso-2,6-diaminopimeloyl-D-alanyl-D-alanine + UDP-N-acetyl-alpha-D-glucosamine <=> Undecaprenyl-diphospho-N-acetylmuramoyl-(N-acetylglucosamine)-L-alanyl-D-glutamyl-meso-2,6-diaminopimeloyl-D-alanyl-D-alanine + UDP (R05032, EC 2.4.1.227). Catalysed by UDP-N-acetylglucosamine--N-acetylmuramyl-(pentapeptide) pyrophosphoryl-undecaprenol N-acetylglucosamine transferase: murG (RHAL1_00864).
UDP-glucose <=> D-Glucose 1-phosphate. UDP-glucose + H2O <=> UMP + D-Glucose 1-phosphate (R00287, EC 3.6.1.9). Catalysed by nucleoside triphosphate diphosphatase: mazG.
Sucrose <=> D-Glucose + D-Fructose. Sucrose + H2O <=> D-Fructose + D-Glucose (R00801, EC 3.2.1.20). Catalysed by alpha-glucosidase: aglA_1 (RHAL1_02961).
UDP-glucose <=> alpha,alpha'-Trehalose 6-phosphate. UDP-glucose + alpha-D-Glucose 6-phosphate <=> UDP + alpha,alpha'-Trehalose 6-phosphate (R02737, EC 2.4.1.15). Catalysed by trehalose 6-phosphate synthase: otsA (RHAL1_02686).
alpha,alpha'-Trehalose 6-phosphate <=> alpha,alpha-Trehalose. alpha,alpha'-Trehalose 6-phosphate + H2O <=> alpha,alpha-Trehalose + Orthophosphate (R02778, EC 3.1.3.12). Catalysed by trehalose 6-phosphate phosphatase: otsB (RHAL1_01965).
UDP-glucose <=> Cellulose. UDP-glucose + Cellulose <=> UDP + Cellulose (R02889, EC 2.4.1.12). Catalysed by cellulose synthase (UDP-forming): RHAL1_00348.
Cellobiose <=> D-Glucose. Cellobiose + H2O <=> 2 D-Glucose (R00306, EC 3.2.1.21). Catalysed by beta-glucosidase: RHAL1_01180, RHAL1_01813.
Cellodextrin <=> Cellobiose. Cellodextrin + (n-2) H2O <=> (n-2) D-Glucose + Cellobiose (R02887, EC 3.2.1.21). Catalysed by beta-glucosidase: RHAL1_01180, RHAL1_01813.
beta-D-Glucoside <=> D-Glucose. beta-D-Glucoside + H2O <=> D-Glucose + ROH (R03527, EC 3.2.1.21). Catalysed by beta-glucosidase: RHAL1_01180, RHAL1_01813.
O-Succinyl-L-homoserine <=> L-Homocysteine. O-Succinyl-L-homoserine + Hydrogen sulfide <=> L-Homocysteine + Succinate (R01288, EC 2.5.1.-). Catalysed by O-succinylhomoserine sulfhydrylase: metZ (RHAL1_02702).
(Indol-3-yl)acetamide <=> Indole-3-acetate. (Indol-3-yl)acetamide + H2O <=> Indole-3-acetate + Ammonia (R03096, EC 3.5.1.4). Catalysed by amidase: RHAL1_01427, RHAL1_02535, amiE, bam.
(Indol-3-yl)acetamide <=> 3-Indoleacetonitrile. (Indol-3-yl)acetamide <=> 3-Indoleacetonitrile + H2O (R04020, EC 4.2.1.84). Catalysed by nitrile hydratase subunit beta: RHAL1_02254.
3-Indoleacetonitrile <=> Indole-3-acetate. 3-Indoleacetonitrile + 2 H2O <=> Indole-3-acetate + Ammonia (R03093, EC 3.5.5.1). Catalysed by nitrilase: RHAL1_00196.
3,4-Dihydroxy-L-phenylalanine <=> L-Tyrosine. Oxygen + 2 L-Tyrosine <=> 2 3,4-Dihydroxy-L-phenylalanine (R00031, EC 1.10.3.1). Catalysed by polyphenol oxidase: RHAL1_02925.
3,4-Dihydroxy-L-phenylalanine <=> Dopaquinone. Oxygen + 2 3,4-Dihydroxy-L-phenylalanine <=> 2 Dopaquinone + 2 H2O (R00045, EC 1.10.3.1). Catalysed by polyphenol oxidase: RHAL1_02925.
3-Hydroxyanthranilate <=> Cinnavalininate. 2 3-Hydroxyanthranilate + 4 Oxygen <=> Cinnavalininate + 2 Superoxide + 2 Hydrogen peroxide + 2 H+ (R02670, EC 1.11.1.21, 1.11.1.6). Catalysed by catalase: RHAL1_02955; catalase-peroxidase: katG.
Nicotinate D-ribonucleotide <=> Nicotinate. Nicotinate D-ribonucleotide + Diphosphate + ADP + Orthophosphate <=> Nicotinate + 5-Phospho-alpha-D-ribose 1-diphosphate + ATP + H2O + H+ (R01724, EC 6.3.4.21). Catalysed by nicotinate phosphoribosyltransferase: pncB (RHAL1_01070).
Nicotinate <=> Nicotinamide. Nicotinamide + H2O <=> Nicotinate + Ammonia (R01268, EC 3.5.1.19). Catalysed by nicotinamidase/pyrazinamidase: pncA (RHAL1_03319).
Nicotinate D-ribonucleotide <=> Deamino-NAD+. Deamino-NAD+ + H2O <=> AMP + Nicotinate D-ribonucleotide (R03004, EC 3.6.1.22, 3.6.1.9). Catalysed by NAD+ diphosphatase: RHAL1_02349; nucleoside triphosphate diphosphatase: mazG.
Nicotinate D-ribonucleotide <=> Nicotinate D-ribonucleoside. Nicotinate D-ribonucleotide + H2O <=> Nicotinate D-ribonucleoside + Orthophosphate (R03346, EC 3.1.3.5). Catalysed by 5'/3'-nucleotidase: surE.
NAD+ <=> NADP+. ATP + NAD+ <=> ADP + NADP+ (R00104, EC 2.7.1.23). Catalysed by NAD+ kinase: nadK (RHAL1_01711).
NAD+ <=> NADP+. NADPH + NAD+ <=> NADP+ + NADH (R00112, EC 1.6.1.1). Catalysed by NAD(P) transhydrogenase: sthA (RHAL1_02636).
NAD+ <=> Nicotinamide. NAD+ + Histone N6-acetyl-L-lysine + H2O <=> Nicotinamide + Histone-L-lysine + O-Acetyl-ADP-ribose + H+ (R10633, EC 2.3.1.286). Catalysed by NAD-dependent protein deacetylase/lipoamidase: cobB_2 (RHAL1_00999).
NAD+ <=> Nicotinamide. NAD+ + Protein N6-acetyl-L-lysine + H2O <=> Nicotinamide + Protein lysine + O-Acetyl-ADP-ribose + H+ (R10634, EC 2.3.1.286). Catalysed by NAD-dependent protein deacetylase/lipoamidase: cobB_2.
NAD+ <=> NADP+. NADPH + NAD+ + H+ <=> NADP+ + NADH + H+ (R13176, EC 7.1.1.1). Catalysed by proton-translocating NAD(P)+ transhydrogenase subunit alpha: pntAB (RHAL1_02374), pntAA (RHAL1_02375); proton-translocating NAD(P)+ transhydrogenase subunit beta: pntB (RHAL1_02373).
dGDP <=> dGTP. dGTP + Pyruvate <=> dGDP + Phosphoenolpyruvate (R01858, EC 2.7.1.40). Catalysed by pyruvate kinase: pyk.
dGDP <=> dGMP. ATP + dGMP <=> ADP + dGDP (R02090, EC 2.7.4.8). Catalysed by guanylate kinase: gmk.
dCDP <=> dCMP. ATP + dCMP <=> ADP + dCDP (R01665, EC 2.7.4.25). Catalysed by CMP/dCMP kinase: cmk.
L-Alanine <=> D-Alanine (R00401, EC 5.1.1.1). Catalysed by alanine racemase: alr (RHAL1_01095).
2,3-Dihydroxytoluene <=> 2-Hydroxy-6-keto-2,4-heptadienoate. 2,3-Dihydroxytoluene + Oxygen <=> 2-Hydroxy-6-keto-2,4-heptadienoate (R04089, EC 1.13.11.2). Catalysed by catechol 2,3-dioxygenase: RHAL1_02171.
Formate <=> CO2. Formate + NAD+ <=> H+ + CO2 + NADH (R00519, EC 1.17.1.9). Catalysed by formate dehydrogenase major subunit: fdnG (RHAL1_03699), RHAL1_03700, RHAL1_03902; formate dehydrogenase iron-sulfur subunit: fdoH (RHAL1_03698), RHAL1_03903; formate dehydrogenase subunit delta: RHAL1_03901; formate dehydrogenase subunit gamma: fdoI (RHAL1_03697), RHAL1_03904.
Formate <=> Oxalate. Oxalate <=> Formate + CO2 (R00522, EC 4.1.1.2). Catalysed by oxalate decarboxylase: RHAL1_03023, oxdC (RHAL1_03513).
4-Guanidinobutanamide <=> 4-Guanidinobutanoate. 4-Guanidinobutanamide + H2O <=> 4-Guanidinobutanoate + Ammonia (R03180, EC 3.5.1.4). Catalysed by amidase: RHAL1_01427, RHAL1_02535, amiE, bam.
D-Arginine <=> 5-Guanidino-2-oxopentanoate. D-Arginine + 2-Oxo acid <=> 5-Guanidino-2-oxopentanoate + D-Amino acid (R02924, EC 2.6.1.21). Catalysed by D-alanine transaminase: dat.
Indole <=> L-Tryptophan. L-Serine + Indole <=> L-Tryptophan + H2O (R00674, EC 4.2.1.20). Catalysed by tryptophan synthase alpha chain: trpA; tryptophan synthase beta chain: trpB.
Pyridoxal phosphate <=> Pyridoxamine phosphate. Pyridoxamine phosphate + H2O + Oxygen <=> Pyridoxal phosphate + Ammonia + Hydrogen peroxide (R00277, EC 1.4.3.5). Catalysed by pyridoxamine 5'-phosphate oxidase: pdxH.
D-Gluconic acid <=> D-Glucono-1,5-lactone. D-Glucono-1,5-lactone + H2O <=> D-Gluconic acid (R01519, EC 3.1.1.17). Catalysed by gluconolactonase: RHAL1_02841.
D-Glucono-1,5-lactone <=> beta-D-Glucose. beta-D-Glucose + NAD+ <=> D-Glucono-1,5-lactone + NADH + H+ (R01520, EC 1.1.1.47). Catalysed by glucose 1-dehydrogenase: gdh (RHAL1_01212).
D-Glucono-1,5-lactone <=> beta-D-Glucose. beta-D-Glucose + NADP+ <=> D-Glucono-1,5-lactone + NADPH + H+ (R01521, EC 1.1.1.47). Catalysed by glucose 1-dehydrogenase: gdh.
D-Gluconic acid <=> 6-Phospho-D-gluconate. ATP + D-Gluconic acid <=> ADP + 6-Phospho-D-gluconate (R01737, EC 2.7.1.12). Catalysed by gluconokinase: RHAL1_00087.
Tryptamine <=> Indole-3-acetaldehyde. Tryptamine + H2O + Oxygen <=> Indole-3-acetaldehyde + Ammonia + Hydrogen peroxide (R02173, EC 1.4.3.4). Catalysed by monoamine oxidase: RHAL1_03889.
dTTP <=> dTMP. dTTP + H2O <=> dTMP + Diphosphate (R11323, EC 3.6.1.9, 3.6.1.-). Catalysed by nucleoside triphosphate diphosphatase: mazG; nucleoside triphosphate pyrophosphatase: RHAL1_01520, RHAL1_04181.
Thymidine <=> dTMP. dTMP + H2O <=> Thymidine + Orthophosphate (R01569, EC 3.1.3.5, 3.1.3.89). Catalysed by 5'/3'-nucleotidase: surE; 5'-nucleotidase: RHAL1_01267.
7,8-Diaminononanoate <=> 8-Amino-7-(carboxyamino)nonanoate. 7,8-Diaminononanoate + CO2 <=> 8-Amino-7-(carboxyamino)nonanoate (R12933, EC 6.3.3.3). Catalysed by dethiobiotin synthetase: bioD.
Pimeloyl-CoA <=> 6-Carboxyhex-2-enoyl-CoA. Pimeloyl-CoA + NAD+ <=> 6-Carboxyhex-2-enoyl-CoA + NADH + H+ (R05311, EC 1.3.1.62). Catalysed by pimeloyl-CoA dehydrogenase large subunit: RHAL1_00548; pimeloyl-CoA dehydrogenase small subunit: RHAL1_00547.
3-Hydroxypimeloyl-CoA <=> 3-Oxopimeloyl-CoA. 3-Hydroxypimeloyl-CoA + NAD+ <=> 3-Oxopimeloyl-CoA + NADH + H+ (R05305, EC 1.1.1.35). Catalysed by 3-hydroxyacyl-CoA dehydrogenase: RHAL1_00550, RHAL1_00575.
3-Oxopimeloyl-CoA <=> Glutaryl-CoA. 3-Oxopimeloyl-CoA + CoA <=> Glutaryl-CoA + Acetyl-CoA (R05586, EC 2.3.1.16). Catalysed by acetyl-CoA acyltransferase: paaE_1, fadA.
Biotin <=> Biotinyl-5'-AMP. ATP + Biotin <=> Diphosphate + Biotinyl-5'-AMP (R01074, EC 6.3.4.15). Catalysed by BirA family transcriptional regulator, biotin operon repressor / biotin---[acetyl-CoA-carboxylase] ligase: birA (RHAL1_01696).
Biotinyl-5'-AMP <=> Holo-[carboxylase]. Biotinyl-5'-AMP + Apo-[carboxylase] <=> AMP + Holo-[carboxylase] (R05145, EC 6.3.4.15). Catalysed by BirA family transcriptional regulator, biotin operon repressor / biotin---[acetyl-CoA-carboxylase] ligase: birA.
(S)-Allantoin <=> (R)(-)-Allantoin (R03925, EC 5.1.99.3). Catalysed by allantoin racemase: RHAL1_02315.
(S)-Ureidoglycolate <=> Urea. (S)-Ureidoglycolate <=> Glyoxylate + Urea (R00776, EC 4.3.2.3). Catalysed by ureidoglycolate lyase: allA (RHAL1_02316).
Urea <=> Urea-1-carboxylate. ATP + Urea + HCO3- <=> ADP + Orthophosphate + Urea-1-carboxylate (R00774, EC 6.3.4.6). Catalysed by urea/guanidine carboxylase: RHAL1_02931.
Urea-1-carboxylate <=> CO2. Urea-1-carboxylate + H2O <=> 2 CO2 + 2 Ammonia (R00005, EC 3.5.1.54). Catalysed by allophanate hydrolase: atzF (RHAL1_02930).
Urea <=> HCO3-. Urea + 2 H2O <=> HCO3- + 2 Ammonia (R13420, EC 3.5.1.5). Catalysed by urease subunit alpha: ureC_1 (RHAL1_02530), ureC_3 (RHAL1_03294); urease subunit gamma/beta: ureAB_1 (RHAL1_02529), ureAB_2 (RHAL1_03301).
HCO3- <=> CO2. HCO3- + H+ <=> CO2 + H2O (R10092, EC 4.2.1.1). Catalysed by carbonic anhydrase: RHAL1_00354, cynT (RHAL1_02880).
ADP-glucose <=> alpha-Maltose 1-phosphate. ADP-glucose + D-Glucose 1-phosphate <=> ADP + alpha-Maltose 1-phosphate (R11530, EC 2.4.1.342). Catalysed by alpha-maltose-1-phosphate synthase: glgM (RHAL1_02987).
alpha-Maltose 1-phosphate <=> Amylose. alpha-Maltose 1-phosphate + Amylose(n) <=> Orthophosphate + Amylose(n+2) (R09994, EC 2.4.99.16). Catalysed by starch synthase (maltosyl-transferring): glgE (RHAL1_02682).
Starch <=> Dextrin. Starch <=> Dextrin + Maltose (R02112, EC 3.2.1.1). Catalysed by maltose alpha-D-glucosyltransferase / alpha-amylase: treS (RHAL1_02681).
Maltodextrin <=> Maltose. Maltodextrin + H2O <=> Maltose (R11262, EC 3.2.1.1). Catalysed by maltose alpha-D-glucosyltransferase / alpha-amylase: treS.
Maltose <=> D-Glucose. Maltose + H2O <=> 2 D-Glucose (R00028, EC 3.2.1.20). Catalysed by alpha-glucosidase: aglA_1.
Maltose <=> alpha,alpha-Trehalose (R01557, EC 5.4.99.16). Catalysed by maltose alpha-D-glucosyltransferase / alpha-amylase: treS.
Maltose <=> D-Glucose. Amylose + n D-Glucose <=> n Maltose (R05196, EC 2.4.1.25). Catalysed by 4-alpha-glucanotransferase: RHAL1_02683.
4a-Hydroxytetrahydrobiopterin <=> Dihydrobiopterin. 4a-Hydroxytetrahydrobiopterin <=> Dihydrobiopterin + H2O (R04734, EC 4.2.1.96). Catalysed by 4a-hydroxytetrahydrobiopterin dehydratase: RHAL1_02273.
Tetrahydrobiopterin <=> 7,8-Dihydrobiopterin. Tetrahydrobiopterin + NADP+ <=> 7,8-Dihydrobiopterin + NADPH + H+ (R11765, EC 1.5.1.3). Catalysed by dihydrofolate reductase: dhfrIII.
L-Ornithine <=> L-Proline. L-Ornithine <=> L-Proline + Ammonia (R00671, EC 4.3.1.12). Catalysed by ornithine cyclodeaminase: ocd (RHAL1_02560).
Naringenin <=> Naringenin 7-O-beta-D-glucoside. Naringenin 7-O-beta-D-glucoside + H2O <=> Naringenin + beta-D-Glucose (R13081, EC 3.2.1.21). Catalysed by beta-glucosidase: RHAL1_01180, RHAL1_01813.
Tyramine <=> 4-Hydroxyphenylacetaldehyde. Tyramine + H2O + Oxygen <=> 4-Hydroxyphenylacetaldehyde + Ammonia + Hydrogen peroxide (R02382, EC 1.4.3.4). Catalysed by monoamine oxidase: RHAL1_03889.
1-Hydroxy-1,2-dihydrolycopene <=> 3,4-Dihydroanhydrorhodovibrin. 1-Hydroxy-1,2-dihydrolycopene + S-Adenosyl-L-methionine <=> 3,4-Dihydroanhydrorhodovibrin + S-Adenosyl-L-homocysteine (R07527, EC 2.1.1.210). Catalysed by demethylspheroidene O-methyltransferase: crtF.
3,4-Dihydroanhydrorhodovibrin <=> 3',4'-Dihydrorhodovibrin. 3,4-Dihydroanhydrorhodovibrin + H2O <=> 3',4'-Dihydrorhodovibrin (R07528, EC 4.2.1.131). Catalysed by carotenoid 1,2-hydratase: RHAL1_03019.
3',4'-Dihydrorhodovibrin <=> 3,4,3',4'-Tetrahydrospirilloxanthin. 3',4'-Dihydrorhodovibrin + S-Adenosyl-L-methionine <=> 3,4,3',4'-Tetrahydrospirilloxanthin + S-Adenosyl-L-homocysteine (R07529, EC 2.1.1.210). Catalysed by demethylspheroidene O-methyltransferase: crtF.
(S)-4-Hydroxymandelonitrile <=> Dhurrin. Dhurrin + H2O <=> (S)-4-Hydroxymandelonitrile + beta-D-Glucose (R10035, EC 3.2.1.21). Catalysed by beta-glucosidase: RHAL1_01180, RHAL1_01813.
Galactosylceramide <=> Sulfatide. Sulfatide + H2O <=> Galactosylceramide + Sulfate (R04856, EC 3.1.6.1). Catalysed by arylsulfatase: RHAL1_03494.
Reduced FMN <=> FMN. Reduced FMN + NADP+ <=> FMN + NADPH + H+ (R05706, EC 1.5.1.38). Catalysed by FMN reductase: msuE.
Reduced FMN <=> Dimethylbenzimidazole. Reduced FMN + Oxygen <=> Dimethylbenzimidazole + D-Erythrose 4-phosphate + H2O (R09083, EC 1.13.11.79). Catalysed by 5,6-dimethylbenzimidazole synthase: RHAL1_01665.
Formaldehyde <=> Formate. Formaldehyde + NAD+ + H2O <=> Formate + NADH + H+ (R00604, EC 1.2.1.46). Catalysed by glutathione-independent formaldehyde dehydrogenase: tdh (RHAL1_00329).
Formaldehyde <=> S-(Hydroxymethyl)glutathione. Glutathione + Formaldehyde <=> S-(Hydroxymethyl)glutathione (R06982, EC 4.4.1.22). Catalysed by S-(hydroxymethyl)glutathione synthase: gfa (RHAL1_00658), RHAL1_01784.
S-(Hydroxymethyl)glutathione <=> S-Formylglutathione. S-(Hydroxymethyl)glutathione + NAD+ <=> S-Formylglutathione + NADH + H+ (R06983, EC 1.1.1.284). Catalysed by S-(hydroxymethyl)glutathione dehydrogenase / alcohol dehydrogenase: frmA.
S-Formylglutathione <=> Formate. S-Formylglutathione + H2O <=> Formate + Glutathione (R00527, EC 3.1.2.12). Catalysed by S-formylglutathione hydrolase: frmB (RHAL1_03652).
Methylamine <=> N-Methyl-L-glutamate. Methylamine + L-Glutamate <=> Ammonia + N-Methyl-L-glutamate (R01586, EC 2.1.1.21). Catalysed by methylamine---glutamate N-methyltransferase subunit A: glxB (RHAL1_02578); methylamine---glutamate N-methyltransferase subunit B: mgsB (RHAL1_02577); methylamine---glutamate N-methyltransferase subunit C: mgsC (RHAL1_02576).
N-Methyl-L-glutamate <=> Formaldehyde. N-Methyl-L-glutamate + Acceptor + H2O <=> L-Glutamate + Formaldehyde + Reduced acceptor (R00609, EC 1.5.99.5). Catalysed by methylglutamate dehydrogenase subunit A: soxB_1 (RHAL1_02588); methylglutamate dehydrogenase subunit B: RHAL1_02587; methylglutamate dehydrogenase subunit C: soxA_1 (RHAL1_02586).
Trimethylamine <=> Trimethylamine N-oxide. Trimethylamine + NADPH + H+ + Oxygen <=> Trimethylamine N-oxide + NADP+ + H2O (R05623, EC 1.14.13.148). Catalysed by trimethylamine monooxygenase: RHAL1_03796.
Methyl acetate <=> Acetate. Methyl acetate + H2O <=> Acetate + Methanol (R10705, EC 3.1.1.114). Catalysed by methyl acetate hydrolase: RHAL1_03181.
Molybdoenzyme molybdenum cofactor <=> Guanylyl molybdenum cofactor. Molybdoenzyme molybdenum cofactor + GTP <=> Guanylyl molybdenum cofactor + Diphosphate (R11581, EC 2.7.7.77). Catalysed by molybdenum cofactor guanylyltransferase: mobA (RHAL1_02480).
Dopamine <=> 3,4-Dihydroxyphenylacetaldehyde. Dopamine + H2O + Oxygen <=> 3,4-Dihydroxyphenylacetaldehyde + Ammonia + Hydrogen peroxide (R04300, EC 1.4.3.4). Catalysed by monoamine oxidase: RHAL1_03889.
3-Methoxytyramine <=> 3-Methoxy-4-hydroxyphenylacetaldehyde. 3-Methoxytyramine + H2O + Oxygen <=> 3-Methoxy-4-hydroxyphenylacetaldehyde + Hydrogen peroxide + Ammonia (R04890, EC 1.4.3.4). Catalysed by monoamine oxidase: RHAL1_03889.
5-Oxoproline <=> L-Glutamate. ATP + 5-Oxoproline + 2 H2O <=> ADP + Orthophosphate + L-Glutamate (R00251, EC 3.5.2.9). Catalysed by 5-oxoprolinase (ATP-hydrolysing) subunit A: RHAL1_03306; 5-oxoprolinase (ATP-hydrolysing) subunit C: RHAL1_03308.
Propanoate <=> Propanoyl-CoA. ATP + Propanoate + CoA <=> AMP + Diphosphate + Propanoyl-CoA (R00925, EC 6.2.1.1, 6.2.1.17). Catalysed by acetyl-CoA synthetase: acs; propionyl-CoA synthetase: RHAL1_03636.
myo-Inositol 4-phosphate <=> myo-Inositol. myo-Inositol 4-phosphate + H2O <=> myo-Inositol + Orthophosphate (R01186, EC 3.1.3.25). Catalysed by myo-inositol-1(or 4)-monophosphatase: RHAL1_03455, suhB.
4-Aminobutyraldehyde <=> 4-Aminobutanoate. 4-Aminobutyraldehyde + NAD+ + H2O <=> 4-Aminobutanoate + NADH + H+ (R02549, EC 1.2.1.19). Catalysed by aminobutyraldehyde dehydrogenase: ydcW.
L-Noradrenaline <=> 3,4-Dihydroxymandelaldehyde. L-Noradrenaline + H2O + Oxygen <=> 3,4-Dihydroxymandelaldehyde + Ammonia + Hydrogen peroxide (R02532, EC 1.4.3.4). Catalysed by monoamine oxidase: RHAL1_03889.
3,4-Dihydroxymandelaldehyde <=> L-Adrenaline. L-Adrenaline + H2O + Oxygen <=> 3,4-Dihydroxymandelaldehyde + Methylamine + Hydrogen peroxide (R02919, EC 1.4.3.4). Catalysed by monoamine oxidase: RHAL1_03889.
L-Metanephrine <=> 3-Methoxy-4-hydroxyphenylglycolaldehyde. L-Metanephrine + H2O + Oxygen <=> 3-Methoxy-4-hydroxyphenylglycolaldehyde + Hydrogen peroxide + Methylamine (R04894, EC 1.4.3.4). Catalysed by monoamine oxidase: RHAL1_03889.
3,4-Dihydroxymandelaldehyde <=> 3,4-Dihydroxyphenylethyleneglycol. 3,4-Dihydroxyphenylethyleneglycol + NAD+ <=> 3,4-Dihydroxymandelaldehyde + NADH + H+ (R04880, EC 1.1.1.1). Catalysed by S-(hydroxymethyl)glutathione dehydrogenase / alcohol dehydrogenase: frmA.
L-Normetanephrine <=> 3-Methoxy-4-hydroxyphenylglycolaldehyde. L-Normetanephrine + H2O + Oxygen <=> 3-Methoxy-4-hydroxyphenylglycolaldehyde + Ammonia + Hydrogen peroxide (R04893, EC 1.4.3.4). Catalysed by monoamine oxidase: RHAL1_03889.
Creatinine <=> Creatine. Creatinine + H2O <=> Creatine (R01884, EC 3.5.2.10). Catalysed by creatinine amidohydrolase: RHAL1_03356.
L-Glutamate 5-semialdehyde <=> L-Glutamate. L-Glutamate 5-semialdehyde + NAD+ + H2O <=> L-Glutamate + NADH + H+ (R00245, EC 1.2.1.88). Catalysed by RHH-type transcriptional regulator, proline utilization regulon repressor / proline dehydrogenase / delta 1-pyrroline-5-carboxylate dehydrogenase: RHAL1_03237.
3'-Phosphoadenylyl sulfate <=> Adenylyl sulfate. 3'-Phosphoadenylyl sulfate + H2O <=> Adenylyl sulfate + Orthophosphate (R00508, EC 3.1.3.7). Catalysed by 3'(2'), 5'-bisphosphate nucleotidase: cysQ (RHAL1_02505).
Galactitol <=> D-Tagatose. Galactitol + NAD+ <=> D-Tagatose + NADH + H+ (R02928, EC 1.1.1.16). Catalysed by galactitol 2-dehydrogenase / sorbitol dehydrogenase: dthD (RHAL1_01235).
D-Galactose <=> D-Galactono-1,4-lactone. D-Galactose + NAD+ <=> D-Galactono-1,4-lactone + NADH + H+ (R01094, EC 1.1.1.48). Catalysed by D-galactose 1-dehydrogenase: araA (RHAL1_00797).
D-Galactose <=> D-Galactono-1,4-lactone. D-Galactose + NADP+ <=> D-Galactono-1,4-lactone + NADPH + H+ (R01097, EC 1.1.1.48). Catalysed by D-galactose 1-dehydrogenase: araA.
sn-Glycerol 3-phosphate <=> Glycerone phosphate. sn-Glycerol 3-phosphate + NAD+ <=> Glycerone phosphate + NADH + H+ (R00842, EC 1.1.1.94). Catalysed by glycerol-3-phosphate dehydrogenase (NAD(P)+): gpsA (RHAL1_01047).
sn-Glycerol 3-phosphate <=> Glycerone phosphate. sn-Glycerol 3-phosphate + NADP+ <=> Glycerone phosphate + NADPH + H+ (R00844, EC 1.1.1.94). Catalysed by glycerol-3-phosphate dehydrogenase (NAD(P)+): gpsA.
sn-Glycerol 3-phosphate <=> Glycerol. ATP + Glycerol <=> ADP + sn-Glycerol 3-phosphate (R00847, EC 2.7.1.30). Catalysed by glycerol kinase: glpK (RHAL1_03264).
sn-Glycerol 3-phosphate <=> Glycerone phosphate. sn-Glycerol 3-phosphate + FAD <=> Glycerone phosphate + FADH2 (R00848, EC 1.1.5.3). Catalysed by glycerol-3-phosphate dehydrogenase: glpD_2 (RHAL1_03263).
